One subsystem of LF_bin_7_pep (JianfengLiu1/Biohydrogen_GEMs_iMeta), a genome-scale metabolic model of an organism or community that the file does not name: 9 reactions and 9 genes.
The model file names no subsystems; reactions are grouped by the subsystem or pathway that their identifiers have in BiGG, VMH, KEGG or MetaCyc, so a group may be only a fragment of its pathway.

1. 4-(cytidine 5'-diphospho)-2-C-methyl-D-erythritol kinase
   4-(cytidine 5'-diphospho)-2-C-methyl-D-erythritol + ATP → 2-phospho-4-(cytidine 5'-diphospho)-2-C-methyl-D-erythritol + ADP + H+  (cytosol)
   Genes: LF_bin_7_GM000723

2. Lipoate-ATP adenylate transferase
   ATP + H+ + Lipoate → Lipoyl-AMP + Diphosphate  (cytosol)
   Genes: LF_bin_7_GM000599

3. Nicotinamide ribonucleotide phosphohydrolase
   H2O + NMN → Phosphate + N Ribosylnicotinamide  (cytosol)
   Genes: LF_bin_7_GM001087

4. Nucleotide phosphatase
   Nicotinate D-ribonucleoside + Phosphate ⇌ Nicotinate + Alpha-D-Ribose 1-phosphate + H+  (cytosol)

5. Phosphopantothenate-cysteine ligase
   D-4'-Phosphopantothenate + CTP + L-Cysteine → N-((R)-4-Phosphopantothenoyl)-L-cysteine + CMP + Diphosphate + H+  (cytosol)
   Genes: LF_bin_7_GM000874

6. Hydrogen peroxide reductase (thioredoxin), EC 1.11.1.15, 1.11.1.16
   Hydrogen peroxide + Reduced thioredoxin → 2 H2O + Oxidized thioredoxin  (cytosol)
   Genes: LF_bin_7_GM000766

7. Glycine-cleavage complex
   GcvH N6-(lipoyl)lysine + Glycine + H+ → CO2 + S-Aminomethyldihydrolipoylprotein (gcvH)  (cytosol)
   Genes: LF_bin_7_GM001063 and LF_bin_7_GM001491

8. Glycine cleavage complex
   S-Aminomethyldihydrolipoylprotein (gcvH) + 5,6,7,8-Tetrahydrofolate → Dihydrolipolprotein (gcvH) + 5,10-Methylenetetrahydrofolate + Ammonium  (cytosol)
   Genes: LF_bin_7_GM001063 and LF_bin_7_GM001371

9. Glycine-cleavage complex
   Dihydrolipolprotein (gcvH) + NAD+ ⇌ GcvH N6-(lipoyl)lysine + H+ + NADH  (cytosol)
   Genes: LF_bin_7_GM001063 and LF_bin_7_GM001194

Subsystem: Cofactor and Prosthetic Group Metabolism